AGORA2 Escherichia coli O104 H4 str H112180283: Tyrosine metabolism
Organism: Escherichia coli O104 H4 str H112180283
6 reactions and 9 genes.

reaction | equation | compartment | EC | gene rule | PMID
Arogenate dehydrogenase (NAD+) | L-Arogenate + NAD+ <-> CO2 + NADH + L-tyrosine | cytosol | 1.3.1.43 | 1038927.7.4103_10_23.peg | -
2-iminoacetate synthase | S-Adenosyl-L-methionine + NADPH + L-tyrosine <-> 5-Deoxyadenosine + H+ + Iminoglycine + L-methionine + NADP+ + p-Cresol | cytosol | - | 1038927.7.228.peg | -
Tyrosine Transaminase | 2-Oxoglutarate + L-tyrosine <-> 3-(4-hydroxyphenyl)pyruvate + L-glutamate | cytosol | 2.6.1.1, 2.6.1.5, 2.6.1.57, 2.6.1.9 | 1038927.7.1896_21.peg or 1038927.7.2244_21.peg or 1038927.7.2450_16.peg or 1038927.7.4311_20.peg or 1038927.7.5071_21.peg | -
prephenate dehydrogenase | NAD+ + Prephenate -> 3-(4-hydroxyphenyl)pyruvate + CO2 + NADH | cytosol | 1.3.1.12 | 1038927.7.4103_10_23.peg | -
PrephenateNADP+ oxidoreductase(decarboxylating) | NADP+ + Prephenate -> 3-(4-hydroxyphenyl)pyruvate + CO2 + NADPH | cytosol | 1.3.1.13 | Escherichia_coli_O104_H4_str_H112180283__.RAST.CDS.2076 | -
Tyramine:Oxygen Oxidoreductase (Deaminating) (Flavin-Containing) (Cytosol) | H2O + O2 + Tyramine -> (4-hydroxyphenyl)acetaldehyde + Hydrogen peroxide + Ammonium | cytosol | 1.4.3.21, 1.4.3.4, 1.4.9.2, 1.4.99.4 | Escherichia_coli_O104_H4_str_H112180283__.RAST.CDS.3748 | -